Phospholipid Biosynthesis CL(14:0/16:0/14:0/16:1(9Z)) (SMP0603233)

Organism: Escherichia coli IAI1
Category: Metabolite Pathway / Metabolic

Summary:
Phospholipids are membrane components in E. coli. The major phospholipids of E. coli are phosphatidylethanolamine, phosphatidylglycerol, and cardiolipin. All phospholipids contain sn-glycerol-3-phosphate esterified with fatty acids at the sn-1 and sn-2 positions. The reaction starts from a glycerone phosphate (dihydroxyacetone phosphate) produced in glycolysis. The glycerone phosphate is transformed into an sn-glycerol 3-phosphate (glycerol 3 phosphate) by NADPH-driven glycerol-3-phosphate dehydrogenase. sn-Glycerol 3-phosphate is transformed to a 1-acyl-sn-glycerol 3-phosphate (lysophosphatidic acid). This can be achieved by an sn-glycerol-3-phosphate acyltransferase that interacts either with a long-chain acyl-CoA or with an acyl-[acp]. The 1-acyl-sn-glycerol 3-phosphate is transformed into a 1,2-diacyl-sn-glycerol 3-phosphate (phosphatidic acid) through a 1-acylglycerol-3-phosphate O-acyltransferase. This compound is then converted into a CPD-diacylglycerol through a CTP phosphatidate cytididyltransferase. CPD-diacylglycerol can be transformed either into an L-1-phosphatidylserine or an L-1-phosphatidylglycerol-phosphate through a phosphatidylserine synthase or a phosphatidylglycerophosphate synthase, respectively. The L-1-phosphatidylserine transforms into L-1-phosphatidylethanolamine through a phosphatidylserine decarboxylase. On the other hand, L-1-phosphatidylglycerol-phosphate gets transformed into an L-1-phosphatidyl-glycerol through a phosphatidylglycerophosphatase. These 2 products combine to produce a cardiolipin and an ethanolamine. The L-1 phosphatidyl-glycerol can also interact with cardiolipin synthase resulting in a glycerol and a cardiolipin.

References:
PMID 8041620, PMID 9278503, PMID 16738553, PMID 10074094, PMID 6251087, PMID 6997313, PMID 1557036, PMID 2995358, PMID 2002065, PMID 9205837, PMID 3042771, PMID 7610040, PMID 3003065, PMID 8195097, PMID 9097040, PMID 2846511, PMID 8940025